Organism: Mus musculus
Category: Metabolic

Description:
A triglyceride (TG, triacylglycerol, TAG, or triacylglyceride) is an ester derived from glycerol and three fatty acids. Triglycerides are the main constituents of body fat in humans and other animals, as well as vegetable fat. They are also present in the blood to enable the bidirectional transference of adipose fat and blood glucose from the liver, and are a major component of human skin oils (Wikipedia). De novo biosynthesis of triglycerides is also known as the phosphatidic acid pathway, and it is mainly associated with the liver and adipose tissue. All membrane-localized enzymes are coloured dark green in the image. First, dihydroxyacetone phosphate (or glycerone phosphate) from glycolysis is used by the cytosolic enzyme glycerol-3-phosphate dehydrogenase [NAD(+)] to synthesize sn-glycerol 3-phosphate. Second, the mitochondrial outer membrane enzyme glycerol-3-phosphate acyltransferase esterifies an acyl-group to the sn-1 position of sn-glycerol 3-phosphate to form 1-acyl-sn-glycerol 3-phosphate (lysophosphatidic acid or LPA). The next three steps are localized to the endoplasmic reticulum membrane. The enzyme 1-acyl-sn-glycerol-3-phosphate acyltransferase converts LPA into phosphatidic acid (1,2-diacyl-sn-glycerol 3-phosphate) by esterifying an acyl-group to the sn-2 position of the glycerol backbone. Next, magnesium-dependent phosphatidate phosphatase catalyzes the conversion of phosphatidic acid into diacylglycerol. Last, the enzyme diacylglycerol O-acyltransferase synthesizes triacylglycerol from diacylglycerol and a fatty acyl-CoA.

Reactions:
1. NADH + Dihydroxyacetone phosphate + Hydrogen Ion => NAD + Glycerol 3-phosphate; catalysed by Glycerol-3-phosphate dehydrogenase [NAD(+)], cytoplasmic (Gpd1)
2. Eicosanoyl-CoA + Glycerol 3-phosphate => Coenzyme A + LPA(20:0/0:0); catalysed by Glycerol-3-phosphate acyltransferase 1, mitochondrial (Gpam)
3. Transport: LPA(20:0/0:0) [Mitochondrial Outer Membrane] => LPA(20:0/0:0) [Endoplasmic Reticulum Membrane]
4. LPA(20:0/0:0) + Anteisoheneicosanoyl-CoA => Coenzyme A + PA(20:0/a-21:0); catalysed by 1-acyl-sn-glycerol-3-phosphate acyltransferase beta (Agpat2)
5. Water + PA(20:0/a-21:0) => DG(20:0/a-21:0/0:0) + Phosphate; catalysed by Phosphatidate phosphatase LPIN1 (Lpin1)
6. Isoheptadecanoyl-CoA + DG(20:0/a-21:0/0:0) => Coenzyme A + TG(20:0/a-21:0/i-17:0); catalysed by Diacylglycerol O-acyltransferase 1 (Dgat1)

Linked pathways:
Glycolysis via Dihydroxyacetone phosphate

Proteins:
Diacylglycerol O-acyltransferase 1 (Dgat1, Q9Z2A7); Glycerol-3-phosphate acyltransferase 1, mitochondrial (Gpam, Q61586); Phosphatidate phosphatase LPIN1 (Lpin1, Q91ZP3); 1-acyl-sn-glycerol-3-phosphate acyltransferase beta (Agpat2, Q8K3K7); Glycerol-3-phosphate dehydrogenase [NAD(+)], cytoplasmic (Gpd1, P13707)

Metabolites:
Anteisoheneicosanoyl-CoA; Coenzyme A; DG(20:0/a-21:0/0:0); Dihydroxyacetone phosphate; Eicosanoyl-CoA; Glycerol 3-phosphate; Hydrogen Ion; Isoheptadecanoyl-CoA; LPA(20:0/0:0); NAD; NADH; PA(20:0/a-21:0); Phosphate; TG(20:0/a-21:0/i-17:0); Water

Pathway: De Novo Triacylglycerol Biosynthesis TG(20:0/a-21:0/i-17:0) (SMP0102027, PW103067)